Pathway: Biosynthesis of secondary metabolites - Methanocella paludicola (part 2 of 2)
KEGG pathway mpd01110
Organism: Methanocella paludicola (Prokaryotes > Archaea > Methanobacteriota > Methanocella)
Genes are placed on KEGG's reference pathway by orthology. The organism may not use every step.

[Further reactions]
L-Methionine <=> S-Adenosyl-L-methionine. Orthophosphate + Diphosphate + S-Adenosyl-L-methionine <=> ATP + L-Methionine + H2O (R00177, EC 2.5.1.6). Catalysed by S-adenosylmethionine synthetase: MCP_0625, metK (MCP_1463).
Acetyl-CoA + Oxaloacetate <=> Citrate. Citrate + CoA <=> Acetyl-CoA + H2O + Oxaloacetate (R00351, EC 2.3.3.3). Catalysed by citrate (Re)-synthase: MCP_0446.
2-Dehydropantoate <=> (R)-Pantoate. (R)-Pantoate + NADP+ <=> 2-Dehydropantoate + NADPH + H+ (R02472, EC 1.1.1.169). Catalysed by 2-dehydropantoate 2-reductase: MCP_2660.
L-Aspartate <=> beta-Alanine. L-Aspartate <=> beta-Alanine + CO2 (R00489, EC 4.1.1.11). Catalysed by tyrosine decarboxylase / aspartate 1-decarboxylase: mfnA (MCP_0399).
L-Arogenate <=> L-Phenylalanine. L-Arogenate <=> L-Phenylalanine + H2O + CO2 (R00691, EC 4.2.1.51). Catalysed by prephenate dehydratase: pheA.
2-Methyl-6-solanyl-1,4-benzoquinol <=> Plastoquinol-9. S-Adenosyl-L-methionine + 2-Methyl-6-solanyl-1,4-benzoquinol <=> S-Adenosyl-L-homocysteine + Plastoquinol-9 (R10709, EC 2.1.1.295). Catalysed by MPBQ/MSBQ methyltransferase: MCP_0823.
trans,trans-Farnesyl diphosphate <=> di-trans,poly-cis-Undecaprenyl diphosphate. trans,trans-Farnesyl diphosphate + 8 Isopentenyl diphosphate <=> di-trans,poly-cis-Undecaprenyl diphosphate + 8 Diphosphate (R06447, EC 2.5.1.31). Catalysed by undecaprenyl diphosphate synthase: MCP_2939.
trans,trans-Farnesyl diphosphate <=> all-trans-Octaprenyl diphosphate. trans,trans-Farnesyl diphosphate + 5 Isopentenyl diphosphate <=> all-trans-Octaprenyl diphosphate + 5 Diphosphate (R09248, EC 2.5.1.90). Catalysed by octaprenyl-diphosphate synthase: MCP_0056.
Acetate <=> Acetyl-CoA. ATP + Acetate + CoA <=> AMP + Diphosphate + Acetyl-CoA (R00235, EC 6.2.1.1). Catalysed by acetyl-CoA synthetase: acsA (MCP_0419), MCP_0935.
cis-beta-D-Glucosyl-2-hydroxycinnamate <=> cis-2-Hydroxycinnamate. cis-beta-D-Glucosyl-2-hydroxycinnamate + H2O <=> cis-2-Hydroxycinnamate + D-Glucose (R04998, EC 3.2.1.21). Catalysed by beta-glucosidase: MCP_1311.
L-Aspartate <=> Oxaloacetate. L-Aspartate + 2-Oxoglutarate <=> Oxaloacetate + L-Glutamate (R00355, EC 2.6.1.1). Catalysed by aspartate aminotransferase: MCP_1113, aspC-1.
Glycerone phosphate <=> sn-Glycerol 1-phosphate. sn-Glycerol 1-phosphate + NAD+ <=> Glycerone phosphate + NADH + H+ (R05679, EC 1.1.1.261). Catalysed by glycerol-1-phosphate dehydrogenase [NAD(P)+]: egsA (MCP_0189).
sn-Glycerol 1-phosphate <=> 3-(O-Geranylgeranyl)-sn-glycerol 1-phosphate. Geranylgeranyl diphosphate + sn-Glycerol 1-phosphate <=> Diphosphate + 3-(O-Geranylgeranyl)-sn-glycerol 1-phosphate (R04158, EC 2.5.1.41). Catalysed by phosphoglycerol geranylgeranyltransferase: MCP_0258, MCP_2780.
3-(O-Geranylgeranyl)-sn-glycerol 1-phosphate <=> 2,3-Bis-(O-geranylgeranyl)-sn-glycerol 1-phosphate. Geranylgeranyl diphosphate + 3-(O-Geranylgeranyl)-sn-glycerol 1-phosphate <=> Diphosphate + 2,3-Bis-(O-geranylgeranyl)-sn-glycerol 1-phosphate (R04520, EC 2.5.1.42). Catalysed by geranylgeranylglycerol-phosphate geranylgeranyltransferase: MCP_2782.
2,3-Bis-(O-geranylgeranyl)-sn-glycerol 1-phosphate <=> CDP-2,3-bis-(O-geranylgeranyl)-sn-glycerol. CTP + 2,3-Bis-(O-geranylgeranyl)-sn-glycerol 1-phosphate <=> Diphosphate + CDP-2,3-bis-(O-geranylgeranyl)-sn-glycerol (R08966, EC 2.7.7.67). Catalysed by CDP-2,3-bis-(O-geranylgeranyl)-sn-glycerol synthase: MCP_0607, MCP_2595.
2,3-Bis-(O-geranylgeranyl)-sn-glycerol 1-phosphate <=> 2,3-Bis-(O-phytanyl)-sn-glycerol 1-phosphate. 2,3-Bis-(O-phytanyl)-sn-glycerol 1-phosphate + 8 NAD+ <=> 2,3-Bis-(O-geranylgeranyl)-sn-glycerol 1-phosphate + 8 NADH + 8 H+ (R10325, EC 1.3.1.101). Catalysed by digeranylgeranylglycerophospholipid reductase: MCP_0504, MCP_1168, MCP_1480.
2,3-Bis-(O-geranylgeranyl)-sn-glycerol 1-phosphate <=> 2,3-Bis-(O-phytanyl)-sn-glycerol 1-phosphate. 2,3-Bis-(O-phytanyl)-sn-glycerol 1-phosphate + 8 NADP+ <=> 2,3-Bis-(O-geranylgeranyl)-sn-glycerol 1-phosphate + 8 NADPH + 8 H+ (R10326, EC 1.3.1.101). Catalysed by digeranylgeranylglycerophospholipid reductase: MCP_0504, MCP_1168, MCP_1480.
2,3-Bis-(O-geranylgeranyl)-sn-glycerol 1-phosphate <=> 2,3-Bis-(O-phytanyl)-sn-glycerol 1-phosphate. 2,3-Bis-(O-phytanyl)-sn-glycerol 1-phosphate + Acceptor <=> 2,3-Bis-(O-geranylgeranyl)-sn-glycerol 1-phosphate + Reduced acceptor (R10331, EC 1.3.7.11). Catalysed by digeranylgeranylglycerophospholipid reductase: MCP_0504, MCP_1168, MCP_1480.
Glycerone phosphate <=> sn-Glycerol 1-phosphate. sn-Glycerol 1-phosphate + NADP+ <=> Glycerone phosphate + NADPH + H+ (R05680, EC 1.1.1.261). Catalysed by glycerol-1-phosphate dehydrogenase [NAD(P)+]: egsA.
Pyruvate <=> Phosphoenolpyruvate. ATP + Pyruvate + H2O <=> AMP + Phosphoenolpyruvate + Orthophosphate (R00199, EC 2.7.9.2). Catalysed by pyruvate, water dikinase: ppsA-1 (MCP_0398), ppsA-2 (MCP_1266).
Pyruvate <=> Phosphoenolpyruvate. ATP + Pyruvate <=> ADP + Phosphoenolpyruvate (R00200, EC 2.7.1.40). Catalysed by pyruvate kinase: pyk (MCP_1524).
Pyruvate <=> Acetyl-CoA. Pyruvate + CoA + NAD+ <=> Acetyl-CoA + CO2 + NADH + H+ (R00209, EC 1.2.1.104). Catalysed by pyruvate dehydrogenase E1 component subunit alpha: pdhA (MCP_1717); pyruvate dehydrogenase E1 component subunit beta: pdhB (MCP_1718); dihydrolipoyl dehydrogenase: pdhD; pyruvate dehydrogenase E2 component (dihydrolipoyllysine-residue acetyltransferase): pdhC (MCP_1719).
Pyruvate <=> Acetyl-CoA. 2 Reduced ferredoxin + Acetyl-CoA + CO2 + 2 H+ <=> 2 Oxidized ferredoxin + Pyruvate + CoA (R01196, EC 1.2.7.1). Catalysed by pyruvate ferredoxin oxidoreductase alpha subunit: MCP_1257, MCP_2613; pyruvate ferredoxin oxidoreductase beta subunit: MCP_1258, MCP_2614; pyruvate ferredoxin oxidoreductase delta subunit: MCP_1255, MCP_2612; pyruvate ferredoxin oxidoreductase gamma subunit: MCP_1256, MCP_2611.
4-Coumarate <=> 4-Hydroxystyrene. 4-Coumarate <=> 4-Hydroxystyrene + CO2 (R02952, EC 4.1.1.102). Catalysed by flavin prenyltransferase: MCP_1912.
L-Tyrosine <=> 3-(4-Hydroxyphenyl)pyruvate. L-Tyrosine + 2-Oxoglutarate <=> 3-(4-Hydroxyphenyl)pyruvate + L-Glutamate (R00734, EC 2.6.1.1, 2.6.1.9). Catalysed by aspartate aminotransferase: MCP_1113, aspC-1; histidinol-phosphate aminotransferase: hisC.
L-Tyrosine <=> Tyramine. L-Tyrosine <=> Tyramine + CO2 (R00736, EC 4.1.1.25). Catalysed by tyrosine decarboxylase / aspartate 1-decarboxylase: mfnA.
Menaquinone <=> Menaquinol. Menaquinone + H+ + NADH <=> Menaquinol + NAD+ (R02964, EC 1.6.5.2). Catalysed by NAD(P)H dehydrogenase (quinone): MCP_0417, MCP_2752.
Phylloquinol <=> Phylloquinone. Phylloquinone + NADH + H+ <=> Phylloquinol + NAD+ (R03816, EC 1.6.5.2). Catalysed by NAD(P)H dehydrogenase (quinone): MCP_0417, MCP_2752.
(S)-2-Acetolactate <=> (R)-Acetoin. (S)-2-Acetolactate <=> (R)-Acetoin + CO2 (R02948, EC 4.1.1.5). Catalysed by acetolactate decarboxylase: MCP_1230.
2-Oxoglutarate <=> (R)-2-Hydroxybutane-1,2,4-tricarboxylate. Acetyl-CoA + H2O + 2-Oxoglutarate <=> (R)-2-Hydroxybutane-1,2,4-tricarboxylate + CoA (R00271, EC 2.3.3.14). Catalysed by methanogen homocitrate synthase: aksA (MCP_1960).
(R)-2-Hydroxybutane-1,2,4-tricarboxylate <=> (Z)-But-1-ene-1,2,4-tricarboxylate. (R)-2-Hydroxybutane-1,2,4-tricarboxylate <=> (Z)-But-1-ene-1,2,4-tricarboxylate + H2O (R03444, EC 4.2.1.114). Catalysed by methanogen homoaconitase large subunit: MCP_1961; methanogen homoaconitase small subunit: MCP_1962.
2-Oxoglutarate <=> Succinyl-CoA. 2-Oxoglutarate + CoA + NAD+ <=> Succinyl-CoA + CO2 + NADH + H+ (R08549, EC 1.2.1.105). Catalysed by dihydrolipoyl dehydrogenase: pdhD.
L-Glutamate <=> 2-Oxoglutarate. 2 L-Glutamate + NADP+ <=> L-Glutamine + 2-Oxoglutarate + NADPH + H+ (R00114, EC 1.4.1.13). Catalysed by glutamate synthase (NADPH) small chain: MCP_0989.
L-Glutamate <=> N-Acetyl-L-glutamate. Acetyl-CoA + L-Glutamate <=> CoA + N-Acetyl-L-glutamate (R00259, EC 2.3.1.1). Catalysed by amino-acid N-acetyltransferase: MCP_2981; glutamate N-acetyltransferase / amino-acid N-acetyltransferase: argJ (MCP_1755).
N-Acetyl-L-glutamate <=> N-Acetyl-L-glutamate 5-phosphate. ATP + N-Acetyl-L-glutamate <=> ADP + N-Acetyl-L-glutamate 5-phosphate (R02649, EC 2.7.2.8). Catalysed by acetylglutamate kinase: argB (MCP_1903).
3-Phospho-D-glycerate <=> 3-Phospho-D-glyceroyl phosphate. ATP + 3-Phospho-D-glycerate <=> ADP + 3-Phospho-D-glyceroyl phosphate (R01512, EC 2.7.2.3). Catalysed by phosphoglycerate kinase: pgk-1 (MCP_0438), pgk-2 (MCP_1268).
3-Phospho-D-glycerate <=> 3-Phosphonooxypyruvate. 3-Phospho-D-glycerate + NAD+ <=> 3-Phosphonooxypyruvate + NADH + H+ (R01513, EC 1.1.1.95). Catalysed by D-3-phosphoglycerate dehydrogenase / 2-oxoglutarate reductase: serA (MCP_0395).
L-Serine <=> O-Phospho-L-serine. O-Phospho-L-serine + H2O <=> L-Serine + Orthophosphate (R00582, EC 3.1.3.3). Catalysed by phosphoserine phosphatase: MCP_0293.
2-(2'-Methylthio)ethylmalic acid <=> 3-(2'-Methylthio)ethylmalic acid (R08620, EC 4.2.1.170). Catalysed by 3-isopropylmalate/(R)-2-methylmalate dehydratase large subunit: MCP_1461, leuC.
2-Oxo-5-methylthiopentanoic acid <=> Homomethionine. 2-Oxo-5-methylthiopentanoic acid + L-Amino acid <=> Homomethionine + 2-Oxo acid (R08622, EC 2.6.1.-). Catalysed by branched-chain amino acid aminotransferase: ilvE.
L-Homocysteine <=> L-Methionine. 5-Methyltetrahydropteroyltri-L-glutamate + L-Homocysteine <=> Tetrahydropteroyltri-L-glutamate + L-Methionine (R04405, EC 2.1.1.14). Catalysed by 5-methyltetrahydropteroyltriglutamate--homocysteine methyltransferase: metE (MCP_1359).
D-Glycerate <=> 2-Phospho-D-glycerate. D-Glycerate + ATP <=> 2-Phospho-D-glycerate + ADP (R08572, EC 2.7.1.165). Catalysed by glycerate 2-kinase: MCP_1988.
2-Phospho-D-glycerate <=> Phosphoenolpyruvate. 2-Phospho-D-glycerate <=> Phosphoenolpyruvate + H2O (R00658, EC 4.2.1.11). Catalysed by enolase 1/2/3: eno-1 (MCP_1642), eno-2 (MCP_2467).
2-Phospho-D-glycerate <=> 3-Phospho-D-glycerate (R01518, EC 5.4.2.12). Catalysed by 2,3-bisphosphoglycerate-independent phosphoglycerate mutase: apgM-1 (MCP_1263), apgM-2 (MCP_1945), apgM-3 (MCP_2448).
Ammonia <=> L-Glutamine. L-Glutamine + H2O <=> L-Glutamate + Ammonia (R00256, EC 3.5.1.2, 6.3.5.5). Catalysed by carbamoyl-phosphate synthase large subunit: carB; carbamoyl-phosphate synthase small subunit: carA; phosphoribosylformylglycinamidine synthase subunit PurQ / glutaminase: purQ (MCP_1798).
ADP <=> ATP. ATP + NDP <=> ADP + Nucleoside triphosphate (R00331, EC 2.7.4.6). Catalysed by nucleoside-diphosphate kinase: ndk (MCP_1038).
N-Acetyl-L-glutamate 5-semialdehyde <=> N-Acetyl-L-glutamate 5-phosphate. N-Acetyl-L-glutamate 5-semialdehyde + Orthophosphate + NADP+ <=> N-Acetyl-L-glutamate 5-phosphate + NADPH + H+ (R03443, EC 1.2.1.38). Catalysed by N-acetyl-gamma-glutamyl-phosphate reductase: argC (MCP_1753).
sn-Glycerol 3-phosphate <=> Glycerone phosphate. sn-Glycerol 3-phosphate + FAD <=> Glycerone phosphate + FADH2 (R00848, EC 1.1.5.3). Catalysed by glycerol-3-phosphate dehydrogenase: MCP_1139; glycerol-3-phosphate dehydrogenase subunit B: MCP_1108.
D-Fructose 6-phosphate <=> D-Fructose 1,6-bisphosphate. ATP + D-Fructose 6-phosphate <=> ADP + D-Fructose 1,6-bisphosphate (R00756, EC 2.7.1.11). Catalysed by 6-phosphofructokinase 1: pfkA-1 (MCP_1269), pfkA-2 (MCP_1312); ATP-dependent phosphofructokinase / diphosphate-dependent phosphofructokinase: pfp (MCP_0203).
D-Fructose 1,6-bisphosphate <=> Glycerone phosphate + D-Glyceraldehyde 3-phosphate (R01068, EC 4.1.2.13). Catalysed by fructose-bisphosphate aldolase, class II: fba-1 (MCP_0202); fructose-bisphosphate aldolase, class I: fba-2 (MCP_2899); fructose-bisphosphate aldolase / 2-amino-3,7-dideoxy-D-threo-hept-6-ulosonate synthase: MCP_1367, MCP_1669.
D-Glyceraldehyde 3-phosphate <=> Glycerone phosphate (R01015, EC 5.3.1.1). Catalysed by triosephosphate isomerase (TIM): tpiA (MCP_2902).
D-Glyceraldehyde 3-phosphate <=> 3-Phospho-D-glyceroyl phosphate. D-Glyceraldehyde 3-phosphate + Orthophosphate + NAD+ <=> 3-Phospho-D-glyceroyl phosphate + NADH + H+ (R01061, EC 1.2.1.59). Catalysed by glyceraldehyde-3-phosphate dehydrogenase (NAD(P)+) (phosphorylating): gap-1 (MCP_1270), gap-2 (MCP_2688).
D-Glyceraldehyde 3-phosphate <=> 3-Phospho-D-glyceroyl phosphate. D-Glyceraldehyde 3-phosphate + Orthophosphate + NADP+ <=> 3-Phospho-D-glyceroyl phosphate + NADPH + H+ (R01063, EC 1.2.1.59). Catalysed by glyceraldehyde-3-phosphate dehydrogenase (NAD(P)+) (phosphorylating): gap-1, gap-2.
D-Ribose 5-phosphate <=> 5-Phospho-alpha-D-ribose 1-diphosphate. ATP + D-Ribose 5-phosphate <=> AMP + 5-Phospho-alpha-D-ribose 1-diphosphate (R01049, EC 2.7.6.1). Catalysed by ribose-phosphate pyrophosphokinase: prs-1 (MCP_0349), prs-2 (MCP_2420).
D-Ribose 5-phosphate <=> D-Ribulose 5-phosphate (R01056, EC 5.3.1.6). Catalysed by ribose 5-phosphate isomerase A: rpiA (MCP_2609).
L-Aspartate 4-semialdehyde + 6-Deoxy-5-ketofructose 1-phosphate <=> 2-Amino-3,7-dideoxy-D-threo-hept-6-ulosonic acid. L-Aspartate 4-semialdehyde + 6-Deoxy-5-ketofructose 1-phosphate <=> 2-Amino-3,7-dideoxy-D-threo-hept-6-ulosonic acid + Hydroxypyruvaldehyde phosphate (R08568, EC 2.2.1.10). Catalysed by fructose-bisphosphate aldolase / 2-amino-3,7-dideoxy-D-threo-hept-6-ulosonate synthase: MCP_1367, MCP_1669.
2-Amino-3,7-dideoxy-D-threo-hept-6-ulosonic acid <=> 3-Dehydroquinate. 2-Amino-3,7-dideoxy-D-threo-hept-6-ulosonic acid + H2O + NAD+ <=> 3-Dehydroquinate + Ammonia + NADH + H+ (R08569, EC 1.4.1.24). Catalysed by 3-dehydroquinate synthase II: MCP_1668.
D-Fructose 6-phosphate <=> D-Fructose 1,6-bisphosphate. Diphosphate + D-Fructose 6-phosphate <=> Orthophosphate + D-Fructose 1,6-bisphosphate (R00764, EC 2.7.1.90). Catalysed by ATP-dependent phosphofructokinase / diphosphate-dependent phosphofructokinase: pfp.
L-2-Aminoadipate <=> 2-Oxoadipate. L-2-Aminoadipate + 2-Oxoglutarate <=> 2-Oxoadipate + L-Glutamate (R01939, EC 2.6.1.39). Catalysed by 2-aminoadipate transaminase: MCP_2159.
2-Oxoadipate <=> Glutaryl-CoA. 2-Oxoadipate + CoA + NAD+ <=> Glutaryl-CoA + CO2 + NADH + H+ (R01933, EC 1.2.1.-). Catalysed by dihydrolipoyl dehydrogenase: pdhD.
Sirohydrochlorin <=> Nickel-sirohydrochlorin. Sirohydrochlorin + Nickel(2+) <=> Nickel-sirohydrochlorin + 2 H+ (R11626, EC 4.99.1.11). Catalysed by sirohydrochlorin cobalto/nickelchelatase: cbiX-1 (MCP_0361).
Nickel-sirohydrochlorin <=> Nickel-sirohydrochlorin a,c-diamide. Nickel-sirohydrochlorin + 2 ATP + 2 L-Glutamine + 2 H2O <=> Nickel-sirohydrochlorin a,c-diamide + 2 ADP + 2 L-Glutamate + 2 Orthophosphate (R11627, EC 6.3.5.12). Catalysed by Ni-sirohydrochlorin a,c-diamide synthase: cobB (MCP_0365).
Nickel-sirohydrochlorin a,c-diamide <=> 15,17(3)-Seco-F430-17(3)-acid. ATP + Nickel-sirohydrochlorin a,c-diamide + 3 Reduced acceptor + H2O <=> ADP + Orthophosphate + 15,17(3)-Seco-F430-17(3)-acid + 3 Acceptor (R11628, EC 6.3.3.7). Catalysed by Ni-sirohydrochlorin a,c-diamide reductive cyclase subunit CfbC: nifH-1 (MCP_0364); Ni-sirohydrochlorin a,c-diamide reductive cyclase subunit CfbD: MCP_0363.
15,17(3)-Seco-F430-17(3)-acid <=> Coenzyme F430. 15,17(3)-Seco-F430-17(3)-acid + ATP <=> Coenzyme F430 + ADP + Orthophosphate (R11629, EC 6.4.1.9). Catalysed by coenzyme F430 synthetase: MCP_0362.
Indole <=> L-Tryptophan. L-Serine + Indole <=> L-Tryptophan + H2O (R00674, EC 4.2.1.20). Catalysed by tryptophan synthase alpha chain: trpA; tryptophan synthase beta chain: trpB; tryptophan synthase beta chain: MCP_1975.
L-Arginine <=> Urea + L-Ornithine. L-Arginine + H2O <=> L-Ornithine + Urea (R00551, EC 3.5.3.1). Catalysed by arginase: rocF (MCP_2587).
L-Arginine <=> Agmatine. L-Arginine <=> Agmatine + CO2 (R00566, EC 4.1.1.19). Catalysed by arginine decarboxylase: pdaD-1 (MCP_0518), pdaD-2 (MCP_1356).
Agmatine <=> Putrescine. Agmatine + H2O <=> Putrescine + Urea (R01157, EC 3.5.3.11). Catalysed by agmatinase: speB (MCP_1739).
Prephenate <=> 3-(4-Hydroxyphenyl)pyruvate. Prephenate + NAD+ <=> 3-(4-Hydroxyphenyl)pyruvate + CO2 + NADH + H+ (R01728, EC 1.3.1.12). Catalysed by prephenate dehydrogenase: MCP_0168.
Isocitrate <=> 2-Oxoglutarate. Isocitrate + NAD+ <=> 2-Oxoglutarate + CO2 + NADH + H+ (R00709, EC 1.1.1.41). Catalysed by isocitrate dehydrogenase (NAD+): MCP_0437.
(S)-Malate <=> Fumarate. (S)-Malate <=> Fumarate + H2O (R01082, EC 4.2.1.2). Catalysed by fumarate hydratase subunit alpha: MCP_0509; fumarate hydratase subunit beta: MCP_0508.
D-Glucose 1-phosphate <=> alpha-D-Glucose 6-phosphate (R00959, EC 5.4.2.2). Catalysed by phosphomannomutase / phosphoglucomutase: MCP_2422.
alpha-D-Glucose 6-phosphate <=> beta-D-Glucose 6-phosphate (R02739, EC 5.3.1.9). Catalysed by glucose-6-phosphate isomerase, archaeal: MCP_0275.
6-Phospho-D-gluconate <=> D-Ribulose 5-phosphate. 6-Phospho-D-gluconate + NADP+ <=> D-Ribulose 5-phosphate + CO2 + NADPH + H+ (R01528, EC 1.1.1.44). Catalysed by 6-phosphogluconate dehydrogenase: MCP_2266.
6-Phospho-D-gluconate <=> D-Ribulose 5-phosphate. 6-Phospho-D-gluconate + NAD+ <=> D-Ribulose 5-phosphate + CO2 + NADH + H+ (R10221, EC 1.1.1.343). Catalysed by 6-phosphogluconate dehydrogenase: MCP_2266.
alpha-D-Glucose 6-phosphate <=> beta-D-Fructose 6-phosphate (R02740, EC 5.3.1.9). Catalysed by glucose-6-phosphate isomerase, archaeal: MCP_0275.
alpha-D-Glucose 6-phosphate <=> D-Fructose 6-phosphate (R13199, EC 5.3.1.9). Catalysed by glucose-6-phosphate isomerase, archaeal: MCP_0275.
D-Glucose 1-phosphate <=> D-Glucose 6-phosphate (R08639, EC 5.4.2.2). Catalysed by phosphomannomutase / phosphoglucomutase: MCP_2422.
D-Glucose 6-phosphate <=> D-Fructose 6-phosphate (R00771, EC 5.3.1.9). Catalysed by glucose-6-phosphate isomerase, archaeal: MCP_0275.
1D-myo-Inositol 3-phosphate <=> myo-Inositol. 1D-myo-Inositol 3-phosphate + H2O <=> myo-Inositol + Orthophosphate (R01187, EC 3.1.3.25). Catalysed by myo-inositol-1(or 4)-monophosphatase: fbp_suhB (MCP_1348).
Starch <=> Maltose + Dextrin. Starch <=> Dextrin + Maltose (R02112, EC 3.2.1.1). Catalysed by alpha-amylase: MCP_2380.
Maltodextrin <=> Maltose. Maltodextrin + H2O <=> Maltose (R11262, EC 3.2.1.1). Catalysed by alpha-amylase: MCP_2380.
Succinate <=> Fumarate. Fumarate + Coenzyme M + Coenzyme B <=> Succinate + Coenzyme M 7-mercaptoheptanoylthreonine-phosphate heterodisulfide (R10660, EC 1.3.4.1). Catalysed by fumarate reductase (CoM/CoB) subunit B: hdrD-1 (MCP_0282), hdrD-2 (MCP_1107).
AMP <=> ADP. ATP + AMP <=> 2 ADP (R00127, EC 2.7.4.3). Catalysed by adenylate kinase: adk (MCP_2245); adenylate kinase: MCP_1005.
IMP <=> 1-(5'-Phosphoribosyl)-5-formamido-4-imidazolecarboxamide. IMP + H2O <=> 1-(5'-Phosphoribosyl)-5-formamido-4-imidazolecarboxamide (R01127, EC 3.5.4.10). Catalysed by IMP cyclohydrolase: purO (MCP_2615).
IMP <=> Xanthosine 5'-phosphate. IMP + NAD+ + H2O <=> Xanthosine 5'-phosphate + NADH + H+ (R01130, EC 1.1.1.205). Catalysed by IMP dehydrogenase: guaB (MCP_2987).
Xanthosine 5'-phosphate <=> Xanthosine. Xanthosine 5'-phosphate + H2O <=> Xanthosine + Orthophosphate (R02719, EC 3.1.3.5). Catalysed by 5'/3'-nucleotidase: surE (MCP_1321).
Sulfate <=> Adenylyl sulfate. ATP + Sulfate <=> Diphosphate + Adenylyl sulfate (R00529, EC 2.7.7.4). Catalysed by sulfate adenylyltransferase: MCP_1659.
L-Asparagine <=> L-Aspartate. ATP + L-Aspartate + L-Glutamine + H2O <=> AMP + Diphosphate + L-Asparagine + L-Glutamate (R00578, EC 6.3.5.4). Catalysed by asparagine synthase (glutamine-hydrolysing): MCP_2438.
N-Acetylornithine <=> L-Ornithine. N-Acetylornithine + H2O <=> Acetate + L-Ornithine (R00669, EC 3.5.1.16). Catalysed by acetylornithine deacetylase: argE (MCP_2931).
5-Phosphoribosylamine <=> 5-Phospho-alpha-D-ribose 1-diphosphate. 5-Phosphoribosylamine + Diphosphate + L-Glutamate <=> L-Glutamine + 5-Phospho-alpha-D-ribose 1-diphosphate + H2O (R01072, EC 2.4.2.14). Catalysed by amidophosphoribosyltransferase: purF (MCP_2282).
L-Leucine <=> 4-Methyl-2-oxopentanoate. L-Leucine + 2-Oxoglutarate <=> 4-Methyl-2-oxopentanoate + L-Glutamate (R01090, EC 2.6.1.42). Catalysed by branched-chain amino acid aminotransferase: ilvE.
Homoisocitrate <=> 2-Oxoadipate. Homoisocitrate + NAD+ <=> 2-Oxoadipate + CO2 + NADH + H+ (R01934, EC 1.1.1.87). Catalysed by methanogen homoisocitrate dehydrogenase: aksF (MCP_1963).
N-Acetylornithine <=> N-Acetyl-L-glutamate 5-semialdehyde. N-Acetylornithine + 2-Oxoglutarate <=> N-Acetyl-L-glutamate 5-semialdehyde + L-Glutamate (R02283, EC 2.6.1.11). Catalysed by acetylornithine/N-succinyldiaminopimelate aminotransferase: argD (MCP_0412).
Prunasin <=> Mandelonitrile. Prunasin + H2O <=> Mandelonitrile + D-Glucose (R02558, EC 3.2.1.21). Catalysed by beta-glucosidase: MCP_1311.
Prunasin <=> Amygdalin. Prunasin + D-Glucose <=> Amygdalin + H2O (R02985, EC 3.2.1.21). Catalysed by beta-glucosidase: MCP_1311.
5-Phosphoribosylamine <=> 5'-Phosphoribosylglycinamide. ATP + 5-Phosphoribosylamine + Glycine <=> ADP + Orthophosphate + 5'-Phosphoribosylglycinamide (R04144, EC 6.3.4.13). Catalysed by phosphoribosylamine---glycine ligase: purD (MCP_2597).
5'-Phosphoribosyl-N-formylglycinamide <=> 2-(Formamido)-N1-(5'-phosphoribosyl)acetamidine. ATP + 5'-Phosphoribosyl-N-formylglycinamide + L-Glutamine + H2O <=> ADP + Orthophosphate + 2-(Formamido)-N1-(5'-phosphoribosyl)acetamidine + L-Glutamate (R04463, EC 6.3.5.3). Catalysed by phosphoribosylformylglycinamidine synthase subunit PurQ / glutaminase: purQ; phosphoribosylformylglycinamidine synthase subunit PurSL: purL (MCP_1797).
2-(Formamido)-N1-(5'-phosphoribosyl)acetamidine <=> Aminoimidazole ribotide. ATP + 2-(Formamido)-N1-(5'-phosphoribosyl)acetamidine <=> ADP + Orthophosphate + Aminoimidazole ribotide (R04208, EC 6.3.3.1). Catalysed by phosphoribosylformylglycinamidine cyclo-ligase: purM (MCP_2729).
5-Carboxyamino-1-(5-phospho-D-ribosyl)imidazole <=> 1-(5-Phospho-D-ribosyl)-5-amino-4-imidazolecarboxylate (R07405, EC 5.4.99.18). Catalysed by 5-(carboxyamino)imidazole ribonucleotide mutase: purE (MCP_0125).
1-(5-Phospho-D-ribosyl)-5-amino-4-imidazolecarboxylate <=> 1-(5'-Phosphoribosyl)-5-amino-4-(N-succinocarboxamide)-imidazole. ATP + 1-(5-Phospho-D-ribosyl)-5-amino-4-imidazolecarboxylate + L-Aspartate <=> ADP + Orthophosphate + 1-(5'-Phosphoribosyl)-5-amino-4-(N-succinocarboxamide)-imidazole (R04591, EC 6.3.2.6). Catalysed by phosphoribosylaminoimidazole-succinocarboxamide synthase: purC (MCP_2558).
1-(5'-Phosphoribosyl)-5-amino-4-(N-succinocarboxamide)-imidazole <=> 1-(5'-Phosphoribosyl)-5-amino-4-imidazolecarboxamide. 1-(5'-Phosphoribosyl)-5-amino-4-(N-succinocarboxamide)-imidazole <=> Fumarate + 1-(5'-Phosphoribosyl)-5-amino-4-imidazolecarboxamide (R04559, EC 4.3.2.2). Catalysed by adenylosuccinate lyase: purB (MCP_2428).
1-(5'-Phosphoribosyl)-5-amino-4-imidazolecarboxamide <=> 1-(5'-Phosphoribosyl)-5-formamido-4-imidazolecarboxamide. Formate + ATP + 1-(5'-Phosphoribosyl)-5-amino-4-imidazolecarboxamide <=> ADP + Orthophosphate + 1-(5'-Phosphoribosyl)-5-formamido-4-imidazolecarboxamide (R06975, EC 6.3.4.23). Catalysed by 5-formaminoimidazole-4-carboxamide-1-(beta)-D-ribofuranosyl 5'-monophosphate synthetase: purP-1 (MCP_2462), purP-2 (MCP_2481), purP-3 (MCP_2482).
5'-Phosphoribosylglycinamide <=> 5'-Phosphoribosyl-N-formylglycinamide. Formate + ATP + 5'-Phosphoribosylglycinamide <=> ADP + Orthophosphate + 5'-Phosphoribosyl-N-formylglycinamide (R06974, EC 6.3.1.21). Catalysed by phosphoribosylglycinamide formyltransferase 2: purT-1 (MCP_2477), purT-2 (MCP_2878).
Homoisocitrate <=> (Z)-But-1-ene-1,2,4-tricarboxylate. Homoisocitrate <=> (Z)-But-1-ene-1,2,4-tricarboxylate + H2O (R04371, EC 4.2.1.114). Catalysed by methanogen homoaconitase large subunit: MCP_1961; methanogen homoaconitase small subunit: MCP_1962.
UDP-glucose <=> Amylose. UDP-glucose + Amylose <=> UDP + Amylose (R00292, EC 2.4.1.11). Catalysed by glycogen synthase: MCP_0172, MCP_0656, MCP_2382.
Enzyme N6-(dihydrolipoyl)lysine + NAD+ <=> Enzyme N6-(lipoyl)lysine + NADH + H+ (R07618, EC 1.8.1.4). Catalysed by dihydrolipoyl dehydrogenase: pdhD.

[Other genes on the map]
MCP_1248: putative carbon-nitrogen hydrolase [K12251; EC 3.5.1.53]
MCP_0590: ornithine cyclodeaminase [K28013; EC 4.3.1.12]

[Modules complete in this genome]
Lysine biosynthesis, DAP aminotransferase pathway, aspartate => lysine (M00527)
Valine/isoleucine biosynthesis, pyruvate => valine / 2-oxobutanoate => isoleucine (M00019)
Tryptophan biosynthesis, chorismate => tryptophan (M00023)
C10-C20 isoprenoid biosynthesis, bacteria (M00364)
C10-C20 isoprenoid biosynthesis, archaea (M00365)
Threonine biosynthesis, aspartate => homoserine => threonine (M00018)
Leucine biosynthesis, 2-oxoisovalerate => 2-oxoisocaproate (M00432)
C5 isoprenoid biosynthesis, mevalonate pathway, archaea (M00849)
dTDP-L-Rha biosynthesis, Glc-1P => dTDP-L-Rha (M00793)
